Biosynthesis of cofactors - Microbacterium phoenicis
KEGG pathway mphb01240
Organism: Microbacterium phoenicis (Prokaryotes > Bacteria > Actinomycetota > Microbacterium)
Genes are placed on KEGG's reference pathway by orthology. The organism may not use every step.
Only part of this genome's gene assignments is listed here.
Class: Pathway map

Reactions:
  L-Glutamate => L-Glutamyl-tRNA(Glu). tRNA(Glu) + L-Glutamate + ATP <=> L-Glutamyl-tRNA(Glu) + Diphosphate + AMP (R05578, EC 6.1.1.17). Catalysed by glutamyl-tRNA synthetase: gltX (ABCU91_10220).
  GTP => 2,5-Diamino-6-(5-phospho-D-ribosylamino)pyrimidin-4(3H)-one. GTP + 4 H2O <=> Formate + 2,5-Diamino-6-(5-phospho-D-ribosylamino)pyrimidin-4(3H)-one + 2 Orthophosphate (R00425, EC 3.5.4.25). Catalysed by 3,4-dihydroxy 2-butanone 4-phosphate synthase / GTP cyclohydrolase II: ribA (ABCU91_14075).
  D-Ribulose 5-phosphate => L-3,4-Dihydroxybutan-2-one 4-phosphate. D-Ribulose 5-phosphate <=> L-3,4-Dihydroxybutan-2-one 4-phosphate + Formate (R07281, EC 4.1.99.12). Catalysed by 3,4-dihydroxy 2-butanone 4-phosphate synthase / GTP cyclohydrolase II: ribA.
  Thiamin monophosphate => Thiamin diphosphate. ATP + Thiamin monophosphate <=> ADP + Thiamin diphosphate (R00617, EC 2.7.4.16). Catalysed by thiamine-monophosphate kinase: thiL (ABCU91_10105).
  6-(Hydroxymethyl)-7,8-dihydropterin => Dihydropteroate. 6-(Hydroxymethyl)-7,8-dihydropterin + 4-Aminobenzoate <=> Dihydropteroate + H2O (R03066, EC 2.5.1.15). Catalysed by dihydropteroate synthase: folP (ABCU91_03975).
  6-Hydroxymethyl-7,8-dihydropterin diphosphate => Dihydropteroate. 6-Hydroxymethyl-7,8-dihydropterin diphosphate + 4-Aminobenzoate <=> Diphosphate + Dihydropteroate (R03067, EC 2.5.1.15). Catalysed by dihydropteroate synthase: folP.
  Orotate + 5-Phospho-alpha-D-ribose 1-diphosphate => Orotidine 5'-phosphate. Orotidine 5'-phosphate + Diphosphate <=> Orotate + 5-Phospho-alpha-D-ribose 1-diphosphate (R01870, EC 2.4.2.10). Catalysed by orotate phosphoribosyltransferase: pyrE (ABCU91_01450).
  D-Ribose 5-phosphate + D-Glyceraldehyde 3-phosphate + L-Glutamine => Pyridoxal phosphate. D-Ribose 5-phosphate + D-Glyceraldehyde 3-phosphate + L-Glutamine <=> Pyridoxal phosphate + L-Glutamate + 3 H2O + Orthophosphate (R10089, EC 4.3.3.6). Catalysed by pyridoxal 5'-phosphate synthase pdxS subunit: pdxS (ABCU91_09200).
  Enzyme N6-(dihydrolipoyl)lysine <=> Enzyme N6-(lipoyl)lysine. Enzyme N6-(dihydrolipoyl)lysine + NAD+ <=> Enzyme N6-(lipoyl)lysine + NADH + H+ (R07618, EC 1.8.1.4). Catalysed by dihydrolipoyl dehydrogenase: lpdA (ABCU91_07750), lpdA (ABCU91_08960).

Other genes on the map:
  folK (ABCU91_03985): 2-amino-4-hydroxy-6-hydroxymethyldihydropteridine diphosphokinase [K00950; EC 2.7.6.3]
